Cysteine and methionine metabolism in Trichlorobacter lovleyi SZ
Subsystem of KBase model GCF_000020385.1, a genome-scale metabolic model of Trichlorobacter lovleyi SZ. It holds 20 reactions and 17 genes.
The model file names no subsystems; reactions are grouped by the subsystem or pathway that their identifiers have in BiGG, VMH, KEGG or MetaCyc, so a group may be only a fragment of its pathway.

1. acetyl-CoA:L-serine O-acetyltransferase, EC 2.3.1.30
   Acetyl-CoA + L-Serine => CoA + O-Acetyl-L-serine  (cytosol)
   Genes: GLOV_RS12935

2. O3-acetyl-L-serine:hydrogen-sulfide 2-amino-2-carboxyethyltransferase, EC 2.5.1.47, 2.5.1.65
   H2S + O-Acetyl-L-serine => Acetate + L-Cysteine  (cytosol)
   Genes: GLOV_RS05045 and GLOV_RS15160

3. O-Acetyl-L-homoserine succinate-lyase (adding cysteine), EC 2.5.1.48
   L-Cysteine + O-Acetyl-L-homoserine <=> Acetate + H+ + Cystathionine  (cytosol)
   Genes: GLOV_RS15170

4. L-Cysteine hydrogen-sulfide-lyase (deaminating; pyruvate-forming), EC 4.1.99.1, 4.4.1.1, 4.4.1.28
   H2O + L-Cysteine => NH3 + Pyruvate + H+ + H2S  (cytosol)
   Genes: GLOV_RS15175

5. O4-succinyl-L-homoserine:hydrogen sulfide S-(3-amino-3-carboxypropyl)transferase, EC 2.5.1.-, 2.5.1.48
   H2S + O-Succinyl-L-homoserine => Succinate + Homocysteine  (cytosol)
   Genes: GLOV_RS01700

6. 5-Methyltetrahydropteroyltri-L-glutamate:L-homocysteine S-methyltransferase, EC 2.1.1.14
   Homocysteine + 5-Methyltetrahydropteroyltri-L-glutamate <=> L-Methionine + Tetrahydropteroyltri-L-glutamate  (cytosol)
   Genes: GLOV_RS18400

7. ATP:L-methionine S-adenosyltransferase, EC 2.5.1.6
   H2O + ATP + L-Methionine => Phosphate + PPi + S-Adenosyl-L-methionine + H+  (cytosol)
   Genes: GLOV_RS01650

8. S-adenosyl-L-methionine carboxy-lyase [(5-deoxy-5-adenosyl)(3-aminopropyl)methylsulfonium-forming], EC 4.1.1.50
   S-Adenosyl-L-methionine + H+ => CO2 + S-Adenosylmethioninamine  (cytosol)

9. S-Adenosylmethioninamine:putrescine 3-aminopropyltransferase, EC 2.5.1.16
   Putrescine + S-Adenosylmethioninamine => H+ + 5-Methylthioadenosine + Spermidine  (cytosol)
   Genes: GLOV_RS02610

10. Methylthioadenosine methylthioribohydrolase, EC 3.2.2.16, 3.2.2.9
   H2O + 5-Methylthioadenosine <=> Adenine + 5-Methylthio-D-ribose  (cytosol)
   Genes: GLOV_RS01710

11. S-methyl-5'-thioadenosine:phosphate S-methyl-5-thio-alpha-D-ribosyl-transferase, EC 2.4.2.28
   Phosphate + 5-Methylthioadenosine <=> Adenine + methylthioribose-1-phosphate  (cytosol)
   Genes: GLOV_RS17850

12. S-Adenosyl-L-homocysteine homocysteinylribohydrolase, EC 3.2.2.9
   H2O + S-Adenosyl-homocysteine <=> Adenine + S-Ribosylhomocysteine  (cytosol)
   Genes: GLOV_RS01710

13. 5-Methylthio-5-deoxy-D-ribose-1-phosphate ketol-isomerase, EC 5.3.1.23
   methylthioribose-1-phosphate <=> methylthioribulose-1-phosphate  (cytosol)
   Genes: GLOV_RS17795

14. L-methionine:oxidized-thioredoxin S-oxidoreductase, EC 1.8.4.13, 1.8.4.14
   H2O + L-Methionine + trdox <=> L-Methionine S-oxide + trdrd  (cytosol)
   Genes: GLOV_RS06135 and GLOV_RS09835

15. O-acetyl-L-homoserine acetate-lyase (L-homocysteine forming)
   H2S2O3 + O-Acetyl-L-homoserine + trdrd => Acetate + H+ + Sulfite + Homocysteine + trdox  (cytosol)
   Genes: GLOV_RS01700

16. 5-Methyltetrahydrofolate:L-homocysteine S-methyltransferase, EC 2.1.1.13
   Homocysteine + 5-Methyltetrahydrofolate <=> L-Methionine + Tetrahydrofolate  (cytosol)
   Genes: GLOV_RS10575

17. S-Adenosyl-L-homocysteine hydrolase, EC 3.3.1.1
   H2O + S-Adenosyl-homocysteine <=> Homocysteine + Adenosine  (cytosol)
   Genes: GLOV_RS01685

18. O-acetyl-L-homoserine:hydrogen sulfide S-(3-amino-3-carboxypropyl)transferase, EC 2.5.1.49, 4.2.99.10
   H2S + O-Acetyl-L-homoserine => Acetate + Homocysteine  (cytosol)
   Genes: GLOV_RS01700

19. O-Succinyl-L-homoserine succinate-lyase (deaminating; 2-oxobutanoate-forming), EC 2.5.1.48, 4.3.1.-
   H2O + O-Succinyl-L-homoserine => NH3 + Succinate + H+ + 2-Oxobutyrate  (cytosol)
   Genes: GLOV_RS15170

20. Acetyl-CoA:L-homoserine O-acetyltransferase, EC 2.3.1.31
   Acetyl-CoA + L-Homoserine => CoA + O-Acetyl-L-homoserine  (cytosol)
   Genes: GLOV_RS17225